One subsystem of Reduced_model_CF_ZeLa_P4_Bio146 (LewisLabUCSD/iCHO3K), a genome-scale metabolic model of an organism or community that the file does not name: 19 reactions and 13 genes.

1. N-((R)-Pantothenoyl)-L-cysteine carboxy-lyase Pantothenate and CoA biosynthesis EC:4.1.1.30
   proton + n-[(r)-pantothenoyl]-l-cysteinate <-> co2 + pantetheine  (cytosol)

2. ATP:pantetheine 4'-phosphotransferase
   atp c10h12n5o13p3 + pantetheine -> proton + adp c10h12n5o10p2 + pantetheine 4'-phosphate  (cytosol)
   Genes: Pank3 or Pank2 or Pank1 or Pank4

3. phosphatase (pan4p), EC 3.1.3.-
   h2o + pantetheine 4'-phosphate -> phosphate + pantetheine  (cytosol)

4. Hydrolase Class ( RXN R02973), EC 3.5.1.92
   h2o + pantetheine -> (r)-pantothenate + cysteamine  (cytosol)
   Genes: Vnn1

5. pantothenate kinase, EC 2.7.1.33
   atp c10h12n5o13p3 + (r)-pantothenate -> proton + adp c10h12n5o10p2 + d-4'-phosphopantothenate  (cytosol)
   Genes: Pank3 or Pank2 or Pank1 or Pank4

6. (R)-4-Phosphopantothenate:L-cysteine ligase EC:6.3.2.5
   l-cysteine + ctp c9h12n3o14p3 + d-4'-phosphopantothenate -> proton + diphosphate + cmp c9h12n3o8p + n-((r)-4-phosphopantothenoyl)-l-cysteine  (cytosol)
   Genes: Ppcs

7. phosphopantothenoylcysteine decarboxylase, EC 4.1.1.36
   proton + n-((r)-4-phosphopantothenoyl)-l-cysteine -> co2 + pantetheine 4'-phosphate  (cytosol)
   Genes: Ppcdc

8. Phosphopantetheine adenylyltransferase (EC 2.7.7.3)
   atp c10h12n5o13p3 + proton + pantetheine 4'-phosphate -> diphosphate + dephospho-coa  (cytosol)
   Genes: Coasy

9. dephospho-CoA kinase, EC 2.7.1.24
   atp c10h12n5o13p3 + dephospho-coa -> proton + coenzyme a + adp c10h12n5o10p2  (cytosol)
   Genes: Coasy

10. phosphopantothenate-cysteine ligase, EC 6.3.2, 6.3.2.5
   atp c10h12n5o13p3 + l-cysteine + d-4'-phosphopantothenate -> amp c10h12n5o7p + proton + diphosphate + n-((r)-4-phosphopantothenoyl)-l-cysteine  (cytosol)
   Genes: Ppcs

11. ATP:pantothenate 4-phosphotransferase, EC 2.7.1.33
   atp c10h12n5o13p3 + n-[(r)-pantothenoyl]-l-cysteinate -> proton + adp c10h12n5o10p2 + n-((r)-4-phosphopantothenoyl)-l-cysteine  (cytosol)
   Genes: Pank3 or Pank2 or Pank1 or Pank4

12. ATP:pantothenate 4-phosphotransferase, EC 2.7.1.33
   atp c10h12n5o13p3 + n-[(r)-pantothenoyl]-l-cysteinate -> proton + adp c10h12n5o10p2 + n-((r)-4-phosphopantothenoyl)-l-cysteine  (mitochondrion)
   Genes: Pank3 or Pank2 or Pank1 or Pank4

13. N-[(R)-4-Phosphopantothenoyl]-L-cysteine carboxy-lyase Pantothenate and CoA biosynthesis EC:4.1.1.36
   proton + n-((r)-4-phosphopantothenoyl)-l-cysteine <-> co2 + pantetheine 4'-phosphate  (mitochondrion)
   Genes: Ppcdc

14. ATP:pantetheine-4-phosphate adenylyltransferase Pantothenate and CoA biosynthesis EC:2.7.7.3
   proton + atp c10h12n5o13p3 + pantetheine 4'-phosphate -> diphosphate + dephospho-coa  (mitochondrion)
   Genes: Coasy

15. ATP:dephospho-CoA 3-phosphotransferase Pantothenate and CoA biosynthesis EC:2.7.1.24
   atp c10h12n5o13p3 + dephospho-coa -> coenzyme a + proton + adp c10h12n5o10p2  (mitochondrion)
   Genes: Coasy

16. Lysosomal Acid Phosphorylase (CoA)
   h2o + coenzyme a -> phosphate + dephospho coenzyme a  (lysosome)
   Genes: Acp2 or Acp3 or Acp6 or Acp5

17. ATP:pantothenate 4-phosphotransferase Pantothenate and CoA biosynthesis EC:2.7.1.33, EC 2.7.1.34
   atp c10h12n5o13p3 + pantetheine -> proton + adp c10h12n5o10p2 + pantetheine 4'-phosphate  (mitochondrion)
   Genes: Pank3 or Pank2 or Pank1 or Pank4

18. phosphopantetheinyl transferase, EC 2.7.8.7
   coenzyme a + apoprotein -> adenosine 3',5'-bismonophosphate + acyl carrier protein  (cytosol)
   Genes: Aasdhppt

19. [Acyl-carrier-protein] 4-pantetheine-phosphohydrolase Pantothenate and CoA biosynthesis EC:3.1.4.14
   h2o + acyl carrier protein -> apoprotein + pantetheine 4'-phosphate  (cytosol)

Genes: Aasdhppt, Pank3, Pank2, Pank1, Pank4, Coasy, Acp2, Acp3, Acp6, Acp5, Vnn1, Ppcdc, Ppcs

Subsystem: COA METABOLISM